Pathway: Phenylalanine metabolism - Clavibacter michiganensis subsp. insidiosus
KEGG pathway cmh00360
Organism: Clavibacter michiganensis subsp. insidiosus (Prokaryotes > Bacteria > Actinomycetota > Clavibacter)
The steps and any description are KEGG's general ones. This genome's genes are matched to them by orthology.
Class: Metabolism > Amino acid metabolism

Reactions
* trans-Cinnamate => cis-3-(3-Carboxyethenyl)-3,5-cyclohexadiene-1,2-diol. trans-Cinnamate + Oxygen + NADH + H+ <=> cis-3-(3-Carboxyethenyl)-3,5-cyclohexadiene-1,2-diol + NAD+ (R06783, EC 1.14.12.19). Catalysed by 3-phenylpropionate/trans-cinnamate dioxygenase ferredoxin component: VO01_07880.
* (3S)-3-Hydroxyadipyl-CoA => 3-Oxoadipyl-CoA. (3S)-3-Hydroxyadipyl-CoA + NAD+ <=> 3-Oxoadipyl-CoA + NADH + H+ (R06941, EC 1.1.1.157, 1.1.1.35). Catalysed by 3-hydroxyacyl-CoA dehydrogenase: VO01_00845; 3-hydroxybutyryl-CoA dehydrogenase: VO01_00845, VO01_12475.
* Phenylpropanoate => cis-3-(Carboxy-ethyl)-3,5-cyclo-hexadiene-1,2-diol. Phenylpropanoate + Oxygen + NADH + H+ <=> cis-3-(Carboxy-ethyl)-3,5-cyclo-hexadiene-1,2-diol + NAD+ (R06782, EC 1.14.12.19). Catalysed by 3-phenylpropionate/trans-cinnamate dioxygenase ferredoxin component: VO01_07880.
* Phenylpyruvate <=> L-Phenylalanine. L-Phenylalanine + 2-Oxoglutarate <=> Phenylpyruvate + L-Glutamate (R00694, EC 2.6.1.1, 2.6.1.9). Catalysed by aspartate aminotransferase: VO01_14350; histidinol-phosphate aminotransferase: VO01_06680, VO01_15175.
* 2-Phenylacetamide => Phenylacetic acid. 2-Phenylacetamide + H2O <=> Phenylacetic acid + Ammonia (R02540, EC 3.5.1.4). Catalysed by amidase: VO01_04550, VO01_13650.

Compounds on the reference map, across all species
Pyruvate; Acetyl-CoA; Succinate; L-Phenylalanine; L-Tyrosine; Acetaldehyde; Succinyl-CoA; Fumarate; Phenylpyruvate; trans-Cinnamate; Benzoyl-CoA; Phenylacetyl-CoA; 2-Hydroxy-2,4-pentadienoate; Phenylacetaldehyde; 4-Hydroxyphenylacetate; 3-(2-Hydroxyphenyl)propanoate; trans-2-Hydroxycinnamate; alpha-Oxo-benzeneacetic acid; 3-Oxoadipyl-CoA; D-Phenylalanine; 2-Phenylacetamide; 2-Hydroxy-3-phenylpropenoate; N-Acetyl-L-phenylalanine; 4-Hydroxy-2-oxopentanoate; 3-(2,3-Dihydroxyphenyl)propanoate; Phenylacetylglutamine; 2-Hydroxy-6-oxonona-2,4-diene-1,9-dioate; Phenethylamine; 3-Hydroxyphenylacetate; Phenylacetylglycine; Phenyllactate; Phenylpropanoate; 2-Hydroxyphenylacetate; Phenylethyl alcohol; 2,6-Dihydroxyphenylacetate; Phenylacetic acid; 3-(3-Hydroxyphenyl)propanoic acid; cis-3-(Carboxy-ethyl)-3,5-cyclo-hexadiene-1,2-diol; trans-3-Hydroxycinnamate; cis-3-(3-Carboxyethenyl)-3,5-cyclohexadiene-1,2-diol; trans-2,3-Dihydroxycinnamate; 2-Hydroxy-6-ketononatrienedioate; 5-Carboxy-2-pentenoyl-CoA; (3S)-3-Hydroxyadipyl-CoA; Phenylglyoxylyl-CoA; 3-Oxo-5,6-dehydrosuberyl-CoA; 3-Oxo-5,6-dehydrosuberyl-CoA semialdehyde; 2-Oxepin-2(3H)-ylideneacetyl-CoA; 2-(1,2-Epoxy-1,2-dihydrophenyl)acetyl-CoA

Related pathways
* Glycolysis / Gluconeogenesis; Citrate cycle (TCA cycle); Tyrosine metabolism; Benzoate degradation; Phenylalanine, tyrosine and tryptophan biosynthesis; Styrene degradation
